One subsystem of AGORA 1.03 Corynebacterium propinquum DSM 44285, a genome-scale metabolic model of Corynebacterium propinquum DSM 44285: 5 reactions and 9 genes.

1. 3-Hydroxyisobutyryl-Coenzyme A Hydrolase, EC 3.1.2.4
   3-hydroxypropanoyl-CoA(4-) + H2O => 3-hydroxypropionate + CoA + H+  (cytosol)
   Genes: g.29586.CDS.1445

2. Aminobutyraldehyde Dehydrogenase, EC 1.2.1.-, 1.2.1.19, 1.2.1.3
   4-Aminobutanal + H2O + NAD+ => 4-Aminobutanoate + 2 H+ + NADH  (cytosol)
   Genes: (g.29586.CDS.1188 or g.29586.CDS.2065 or g.29586.CDS.1507 or g.29586.CDS.54 or g.29586.CDS.554) or g.29586.CDS.1585 or g.29586.CDS.2149

3. 4-Aminobutyraldehyde:nad[c]+ oxidoreductase
   4-Aminobutanal + H2O + NADP+ <=> 4-Aminobutanoate + 2 H+ + NADPH  (cytosol)
   Genes: g.29586.CDS.1507 or g.29586.CDS.2065 or g.29586.CDS.54 or g.29586.CDS.1188 or g.29586.CDS.554

4. Aspartate 1-Decarboxylase, EC 4.1.1.11, 4.1.1.15
   L-aspartate(1-) + H+ => beta-alanine + CO2  (cytosol)
   Genes: 1121367.3.peg.778

5. Beta-Aminopropion Aldehyde:NAD+ Oxidoreductase
   beta-Aminopropion aldehyde + H2O + NAD+ => beta-alanine + 2 H+ + NADH  (cytosol)
   Genes: (g.29586.CDS.554 or g.29586.CDS.1188 or g.29586.CDS.1507 or g.29586.CDS.2065 or g.29586.CDS.54) or g.29586.CDS.2149

Genes: g.29586.CDS.1445, g.29586.CDS.1188, g.29586.CDS.2065, g.29586.CDS.1507, g.29586.CDS.54, g.29586.CDS.554, g.29586.CDS.1585, g.29586.CDS.2149, 1121367.3.peg.778

Subsystem: beta-Alanine metabolism